GCA_900637515.1 (dienerlab/2026_strain_course): erythritol biosynthesis I
Organism: an organism or community that the file does not name
5 reactions and 4 genes.

1. Ethanol:NADP+ oxidoreductase (rxn00536_c0), EC 1.1.1.2
   NADP + Ethanol <-> H+ + NADPH + Acetaldehyde  (cytosol)
   Genes: LR134375_1_1662 or LR134375_1_1733 or LR134375_1_1854

2. Glycerol:NADP+ oxidoreductase (rxn00765_c0), EC 1.1.1.21
   NADP + Glycerol <-> H+ + NADPH + D-Glyceraldehyde  (cytosol)
   Genes: LR134375_1_1662 or LR134375_1_1730 or LR134375_1_1733 or LR134375_1_1854

3. (R)-Mevalonate:NADP+ oxidoreductase (rxn01609_c0), EC 1.1.1.2
   NADPH + Mevaldate -> NADP + Mevalonic acid  (cytosol)
   Genes: LR134375_1_1662 or LR134375_1_1733 or LR134375_1_1854

4. indole-3-ethanol:NADP+ oxidoreductase (rxn01939_c0), EC 1.1.1.2
   NADP + Tryptophol <-> H+ + NADPH + Indoleacetaldehyde  (cytosol)
   Genes: LR134375_1_1662 or LR134375_1_1733 or LR134375_1_1854

5. 6-Hydroxyhexanoate:NADP+ oxidoreductase (rxn03546_c0), EC 1.1.1.2
   NADP + 6-Hydroxyhexanoate <-> H+ + NADPH + 6-Oxohexanoate  (cytosol)
   Genes: LR134375_1_1662 or LR134375_1_1733 or LR134375_1_1854